Results_151012_glucose_0.25_iMM904_NADcorrected_1127_FTHFLm (tlawrence3/Tasmanian-Devil), a genome-scale metabolic model of Saccharomyces cerevisiae S288C: subsystems with one or two reactions
The model file names no subsystems; reactions are grouped by the subsystem or pathway that their identifiers have in BiGG, VMH, KEGG or MetaCyc, so a group may be only a fragment of its pathway.

Starch and sucrose metabolism
1. Exo 1 3 beta glucan glucohydrase
   1 3 beta D Glucan + H2O -> D_Glucose  (extracellular space)
   Genes: SPR1 or EXG2 or EXG1

Propanoate metabolism
1. 2 HydroxybutyrateNAD oxidoreductase, EC 1.1.1.27
   2_Hydroxybutyrate + Nicotinamide adenine dinucleotide <-> 2_Oxobutanoate + H + Nicotinamide adenine dinucleotide reduced  (cytosol)

Quinone Biosynthesis
1. 3 Hexaprenyl 4 hydroxy 5 methoxybenzoate decarboxylase  mitochondrial, EC 4.1.1
   3 Hexaprenyl 4 hydroxy 5 methoxybenzoate -> 2 Hexaprenyl 6 methoxyphenol + CO2  (mitochondrion)
2. 3 Hexaprenyl 4 5 dihydroxybenzoate hydroxylase  mitochondrial
   3 Hexaprenyl 4 hydroxybenzoate + 0.5 O2 -> 3 Hexaprenyl 4 5 dihydroxybenzoate  (cytosol)

Transport of unknown mechanism
1. 4 Aminobenzoate mitochondrial transport via diffusion
   4_Aminobenzoate [cytosol] <-> 4_Aminobenzoate [extracellular space]

Heme Biosynthesis
1. 5 Aminolevulinate mitochondrial transport
   5 Amino 4 oxopentanoate [cytosol] <-> 5 Amino 4 oxopentanoate [mitochondrion]
2. Protoporphyrinogen IX mitochondrial transport
   Protoporphyrinogen_IX [cytosol] <-> Protoporphyrinogen_IX [mitochondrion]

Other Amino Acid Metabolism
1. 4 acetamidobutyrate deacetylase, EC 3.5.1.63
   4_Acetamidobutanoate + H2O -> 4_Aminobutanoate + Acetate  (cytosol)

Lysine metabolism
1. 2 aminoadipate transaminase, EC 2.6.1.39
   2_Oxoadipate + L_Glutamate <-> L 2 Aminoadipate + 2_Oxoglutarate  (cytosol)

Riboflavin metabolism
1. Acid phosphatase  extracellular  secreted, EC 3.1.3.102, 3.1.3.2
   FMN + H2O -> Phosphate + Riboflavin  (extracellular space)
   Genes: PHO5 or PHO11

Purine metabolism
1. Adenylate kinase  mitochondrial, EC 2.7.4.3
   AMP + ATP <-> 2 ADP  (mitochondrion)
   Genes: ADK2

Nucleotides
1. Adentylate kinase  GTP, EC 2.7.4.10, 2.7.4.4
   AMP + GTP <-> ADP + GDP  (mitochondrion)
   Genes: ADK2
2. Sulfate adenylyltransferase, EC 2.7.7.4
   ATP + H + Sulfate -> Adenosine 5 phosphosulfate + Diphosphate  (cytosol)
   Genes: MET3

IMP Biosynthesis
1. Phosphoribosylaminoimidazole carboxylase, EC 4.1.1.21
   5 amino 1 5 phospho D ribosyl imidazole + CO2 <-> 5 amino 1 5 phospho D ribosyl imidazole 4 carboxylate + H  (cytosol)
   Genes: ADE2

Asparagine metabolism
1. L asparaginase  extracellular, EC 3.5.1.1, 3.5.1.38, 3.5.5.4
   L_Asparagine + H2O -> L_Aspartate + Ammonium  (extracellular space)
   Genes: ASP3-4 or ASP3-3 or ASP3-2 or ASP3-1

Glycine, serine, alanine, and threonine metabolism
1. R_ASPKi
   L_Aspartate + ATP -> 4 Phospho L aspartate + ADP  (cytosol)
   Genes: HOM3

Biomass and maintenance functions
1. ATP maintenance requirement, EC 3.6.1.15, 3.6.1.3, 3.6.1.5
   ATP + H2O -> ADP + H + Phosphate  (cytosol)

Cysteine Metabolism
1. 3',5'-bisphosphate nucleotidase, EC 3.1.3.7, 3.1.3.97
   H2O + Adenosine 3 5 bisphosphate -> AMP + Phosphate  (cytosol)
   Genes: MET22
2. Sulfate adenylyltransferase  ADP, EC 2.7.7.5
   ADP + H + Sulfate <-> Adenosine 5 phosphosulfate + Phosphate  (cytosol)
   Genes: APA1

Butanoate metabolism
1. R R  butanediol dehydrogenase, EC 1.1.1.4
   R R 2 3 Butanediol + Nicotinamide adenine dinucleotide <-> R Acetoin + H + Nicotinamide adenine dinucleotide reduced  (cytosol)
   Genes: BDH1
2. HCO3 equilibration reaction, EC 4.2.1.1
   CO2 + H2O <-> H + Bicarbonate  (cytosol)

Steroid biosynthesis
1. C s24 sterol reductase  endoplamic reticular, EC 1.3.1.71
   Ergosta 5 7 22 24 28 tetraen 3beta ol + H + Nicotinamide adenine dinucleotide phosphate reduced -> Ergosterol + Nicotinamide adenine dinucleotide phosphate  (endoplasmic reticulum)
   Genes: ERG4

Nucleotide Metabolism
1. CTP synthase  NH3, EC 6.3.4.2
   ATP + Ammonium + UTP -> ADP + CTP + 2 H + Phosphate  (cytosol)
   Genes: URA7 or URA8

Pyrimidine metabolism
1. DCMP deaminase, EC 3.5.4.12
   dCMP + H2O + H <-> dUMP + Ammonium  (cytosol)
   Genes: DCD1

Fatty acid biosynthesis
1. Oleoyl CoA desaturase  n C181CoA   n C182CoA
   H + Nicotinamide adenine dinucleotide phosphate reduced + O2 + Octadecenoyl CoA n C181CoA -> 2 H2O + Nicotinamide adenine dinucleotide phosphate + Octadecynoyl CoA n C182CoA  (cytosol)

Proline Metabolism
1. L glutamate 5 semialdehyde dehydratase  reversible  mitochondrial
   L Glutamate 5 semialdehyde <-> 1 Pyrroline 5 carboxylate + H2O + H  (mitochondrion)

Purine synthesis
1. R_GARFTi
   10_Formyltetrahydrofolate + N1 5 Phospho D ribosyl glycinamide -> N2 Formyl N1 5 phospho D ribosyl glycinamide + H + 5 6 7 8 Tetrahydrofolate  (cytosol)
   Genes: ADE8
2. R_PRASCS
   5 amino 1 5 phospho D ribosyl imidazole 4 carboxylate + L_Aspartate + ATP <-> S 2 5 Amino 1 5 phospho D ribosyl imidazole 4 carboxamidosuccinate + ADP + H + Phosphate  (cytosol)
   Genes: ADE1

Cell Envelope Biosynthesis
1. Glutamine-fructose-6-phosphate transaminase, EC 2.6.1.16
   D Fructose 6 phosphate + L_Glutamine -> D Glucosamine 6 phosphate + L_Glutamate  (cytosol)
   Genes: YMR085W or GFA1 or YMR084W
2. Myo-inositol 1-phosphatase, EC 3.1.3.25
   H2O + 1D myo Inositol 1 phosphate -> myo_Inositol + Phosphate  (cytosol)
   Genes: INM1

Terpenoid backbone biosynthesis
1. Geranylgeranyltranstransferase, EC 2.5.1.81
   Geranylgeranyl_diphosphate + Isopentenyl_diphosphate -> all trans Pentaprenyl diphosphate + Diphosphate  (cytosol)

Glycine, serine and threonine metabolism
1. Glycine hydroxymethyltransferase  reversible  mitochondrial, EC 2.1.2.1
   L_Serine + 5 6 7 8 Tetrahydrofolate <-> Glycine + H2O + 5 10 Methylenetetrahydrofolate  (mitochondrion)
   Genes: SHM1

--
1. HCO3 equilibrium reaction  nuclear, EC 4.2.1.1
   CO2 + H2O <-> H + Bicarbonate  (nucleus)

Methylglyoxal Metabolism
1. Methylglyoxal synthase, EC 4.2.3.3
   Dihydroxyacetone_phosphate -> Methylglyoxal + Phosphate  (cytosol)

NAD Biosynthesis
1. NADP phosphatase, EC 3.1.3.-, 3.1.3.1, 3.1.3.2
   H2O + Nicotinamide adenine dinucleotide phosphate -> Nicotinamide adenine dinucleotide + Phosphate  (mitochondrion)

Inositol phosphate metabolism
1. 5 diphosphoinositol 1 2 3 4 6 pentakisphosphate diphosphohydrolase, EC 3.6.1.52
   H2O + 5 Diphosphoinositol pentakisphosphate -> H + myo Inositol hexakisphosphate + Phosphate  (cytosol)
   Genes: DDP1
2. Diphosphoinositol 1 3 4 6 tetrakisphosphate diphosphohydrolase
   H2O + Diphosphoinositol_tetrakisphosphate -> H + 1D myo Inositol 1 3 4 5 6 pentakisphosphate + Phosphate  (cytosol)
   Genes: DDP1

Aromatic Compounds Degradation, Phenylacetyl CoA Catabolom
1. Phenylpyruvate decarboxylase, EC 4.1.1.-, 4.1.1.43
   H + Phenylpyruvate -> CO2 + Phenylacetaldehyde  (cytosol)
   Genes: PDC1 or PDC5 or PDC6 or ARO10

D-Alanine metabolism
1. Pyruvate peroxisomal transport via proton symport
   H [cytosol] + Pyruvate [cytosol] <-> H [peroxisome] + Pyruvate [peroxisome]

Methionine and cysteine metabolism
1. R_SERATi
   Acetyl_CoA + L_Serine -> O Acetyl L serine + Coenzyme_A  (cytosol)

Cofactor and Prosthetic Group Metabolism
1. Hydrogen peroxide reductase (thioredoxin), EC 1.11.1.15, 1.11.1.16
   Hydrogen_peroxide + Reduced_thioredoxin -> 2 H2O + Oxidized_thioredoxin  (cytosol)
   Genes: (TRX1 and TSA2) or (TRX2 and TSA2)

Tyrosine metabolism
1. Tyrosine transaminase  irreversible  mitochondrial, EC 2.6.1.1, 2.6.1.5, 2.6.1.57
   3 4 Hydroxyphenyl pyruvate + L_Glutamate -> 2_Oxoglutarate + L_Tyrosine  (mitochondrion)
   Genes: AAT1